Biosynthesis of various plant secondary metabolites in Aspergillus
Subsystem of OtherAsp_10_50_loc (panAsp-GEM), a genome-scale metabolic model of Aspergillus. It holds 5 reactions and 2 genes.

- Orthophosphate + Diphosphate + S-Adenosyl-L-methionine <=> H2O + ATP + L-Methionine in the cytoplasm. ATP:L-methionine S-adenosyltransferase (EC 2.5.1.6), encoded by cluster_11554. Rhea 21083; KEGG R00177. Included by getKEGGModelForOrganism (using HMMs)
- H2O + cis-beta-D-Glucosyl-2-hydroxycinnamate <=> D-Glucose + cis-2-Hydroxycinnamate in the cytoplasm. beta-D-Glucosyl-2-coumarinate glucohydrolase (EC 3.2.1.21), encoded by cluster_1047. Rhea 31226; KEGG R04998. Included by getKEGGModelForOrganism (using HMMs)
- 6-Hydroxyferuloyl-CoA <=> CoA + Scopoletin in the cytoplasm. R11550, no gene assigned. Rhea 57863; KEGG R11550. Included by getKEGGModelForOrganism (using HMMs). Spontaneous reaction
- 2,4-Dihydroxycinnamoyl-CoA <=> CoA + Umbelliferone in the cytoplasm. R12310, no gene assigned. KEGG R12310. Included by getKEGGModelForOrganism (using HMMs). Spontaneous reaction
- 3,5-Dehydroshikimate => Gallate in the cytoplasm. R12886, no gene assigned. KEGG R12886. Included by getKEGGModelForOrganism (using HMMs). Spontaneous reaction